Ubiquinone and other terpenoid-quinone biosynthesis in Campylobacter coli 37 05
Subsystem of AGORA2 Campylobacter coli 37 05, a genome-scale metabolic model of Campylobacter coli 37 05, version 2.01. It holds 19 reactions and 8 genes.

reaction | equation | compartment | EC | gene rule | PMID
S-adenosylmethione:2-demthylmenaquinone methyltransferase (menaquinone 8) | 2-Demethylmenaquinone 8 + S-Adenosyl-L-methionine <-> S-Adenosyl-L-homocysteine + H+ + Menaquinone 8 | cytosol | - | 887301.3.1559.peg | -
Chorismate dehydratase | chorismate -> 3-[(1-Carboxyvinyl)oxy]benzoate + H2O | cytosol | - | 887301.3.1284.peg | -
Aminodeoxyfutalosine synthase | 3-[(1-Carboxyvinyl)oxy]benzoate + S-Adenosyl-L-methionine + H2O -> 6-Amino-6-deoxyfutalosine + Bicarbonate + L-methionine | cytosol | - | 887301.3.65.peg | -
Aminodeoxyfutalosine deaminase | 6-Amino-6-deoxyfutalosine + H2O -> Futalosinate + Ammonium | cytosol | - | 887301.3.1044.peg | -
Futalosine hydrolase | Futalosinate + H2O -> Dehypoxanthine futalosinate + Hypoxanthine | cytosol | - | 887301.3.1044.peg | -
Dehypoxanthine futalosine:S-adenosyl-L-methionine oxidoreductase (cyclizing) | S-Adenosyl-L-methionine + Dehypoxanthine futalosinate -> Cyclic dehypoxanthine futalosine + 5-Deoxyadenosine + H+ + L-methionine | cytosol | - | 887301.3.282.peg | -
1,4-dihydroxy-6-naphthoate synthase (predicted reaction) | Cyclic dehypoxanthine futalosine -> 1,4-dihydroxy-6-naphthoate + D-Glyceraldehyde | cytosol | - | 887301.3.1179.peg | -
1,4-dihydroxy-6-naphthoate octaprenyltransferase (predicted reaction) | 1,4-dihydroxy-6-naphthoate + H+ + all-trans-Octaprenyl diphosphate -> 2-Demethylmenaquinol 8 + CO2 + Diphosphate | cytosol | - | 887301.3.465.peg or 887301.3.1007.peg | -
S-adenosylmethione:2-demthylmenaquinole methyltransferase (menaquinone 8) | 2-Demethylmenaquinol 8 + S-Adenosyl-L-methionine -> S-Adenosyl-L-homocysteine + H+ + Menaquinol 8 | cytosol | 2.1.1.163 | - | -
Aminodeoxyfutalosine nucleosidase | 6-Amino-6-deoxyfutalosine + H2O -> Adenine + Dehypoxanthine futalosinate + H+ | cytosol | - | 887301.3.1044.peg | -
Chorismate pyruvate lyase | chorismate -> 4-hydroxybenzoate + Pyruvate | cytosol | 4.1.3.40 | - | -
Hydroxybenzoate octaprenyltransferase | 4-hydroxybenzoate + all-trans-Octaprenyl diphosphate -> 3-Octaprenyl-4-hydroxybenzoate + Diphosphate | cytosol | 2.5.1.39 | - | -
Octaprenyl-hydroxybenzoate decarboxylase | 3-Octaprenyl-4-hydroxybenzoate + H+ -> 2-Octaprenylphenol + CO2 | cytosol | 4.1.1.- | - | -
2-Octaprenylphenol hydroxylase (anaerobic) | 2-Octaprenylphenol + 2 ATP + 3 H2O + NAD+ -> 2-Octaprenyl-6-hydroxyphenol + 2 ADP + 3 H+ + NADH + 2 phosphate | cytosol | - | - | -
2-octaprenyl-6-hydroxyphenol methylase | 2-Octaprenyl-6-hydroxyphenol + S-Adenosyl-L-methionine -> 2-Octaprenyl-6-methoxyphenol + S-Adenosyl-L-homocysteine + H+ | cytosol | 2.1.1.222, 2.1.1.64 | - | -
2-octaprenyl-6-methoxyphenol hydroxylase (anaerobic) | 2-Octaprenyl-6-methoxyphenol + 2 ATP + 3 H2O + NAD+ -> 2-Octaprenyl-6-methoxy-1,4-benzoquinol + 2 ADP + 3 H+ + NADH + 2 phosphate | cytosol | 1.14.13.- | - | -
2-Octaprenyl-6-methoxy-benzoquinol methylase | 2-Octaprenyl-6-methoxy-1,4-benzoquinol + S-Adenosyl-L-methionine -> 2-Octaprenyl-3-methyl-6-methoxy- 1,4-benzoquinol + S-Adenosyl-L-homocysteine + H+ | cytosol | 2.1.1.201 | - | -
2-Octaprenyl-3-methyl-6-methoxy-1,4-benzoquinol hydroxylase (anaerobic) | 2-Octaprenyl-3-methyl-6-methoxy- 1,4-benzoquinol + 2 ATP + 3 H2O + NAD+ -> 2-Octaprenyl-3-methyl-5-hydroxy-6-methoxy-1,4-benzoquinol + 2 ADP + 3 H+ + NADH + 2 phosphate | cytosol | 1.14.13.- | - | -
3-Dimethylubiquinonol 3-methyltransferase | 2-Octaprenyl-3-methyl-5-hydroxy-6-methoxy-1,4-benzoquinol + S-Adenosyl-L-methionine -> S-Adenosyl-L-homocysteine + H+ + Ubiquinol-8 | cytosol | 2.1.1.64 | - | -